One subsystem of Neuro SBML fbc format (chaplenf/microBiome-v2.1), a genome-scale metabolic model of an organism or community that the file does not name: 17 reactions and 13 genes.
The model file names no subsystems; reactions are grouped by the subsystem or pathway that their identifiers have in BiGG, VMH, KEGG or MetaCyc, so a group may be only a fragment of its pathway.

1. trans-4-Hydroxy-L-proline:NAD+ 5-oxidoreductase, EC 1.5.1.2
   NADH_C21H27N7O14P2 + trans-4-Hydroxy-L-proline ⇌ NADH + H+ + 3-Hydroxy-L-1-pyrroline-5-carboxylate  (cytosol)
   Genes: peg__SBML_DOT__379 [peg_._379]

2. L-Proline:NADP+ 5-oxidoreductase, EC 1.5.1.2
   NADP + L-Proline ⇌ NADPH + H+ + 1-Pyrroline-5-carboxylate  (cytosol)
   Genes: peg__SBML_DOT__379 [peg_._379]

3. N2-Acetyl-L-ornithine:2-oxoglutarate aminotransferase, EC 2.6.1.11
   2-Oxoglutarate + N-Acetylornithine ⇌ L-Glutamate + 2-Acetamido-5-oxopentanoate  (cytosol)
   Genes: peg__SBML_DOT__1379 [peg_._1379]

4. L-Ornithine:2-oxo-acid aminotransferase, EC 2.6.1.13
   2-Oxoglutarate + Ornithine ⇌ L-Glutamate + L-Glutamate5-semialdehyde  (cytosol)
   Genes: peg__SBML_DOT__137 [peg_._137]

5. Acetyl-CoA:L-glutamate N-acetyltransferase, EC 2.3.1.1
   Acetyl-CoA + L-Glutamate → CoA + H+ + N-Acetyl-L-glutamate  (cytosol)
   Genes: peg__SBML_DOT__2114 [peg_._2114]

6. ATP:N-acetyl-L-glutamate 5-phosphotransferase, EC 2.7.2.8
   ATP + H+ + N-Acetyl-L-glutamate ⇌ ADP + n-acetylglutamyl-phosphate  (cytosol)
   Genes: peg__SBML_DOT__751 [peg_._751] or peg__SBML_DOT__977 [peg_._977]

7. N-Acetyl-L-glutamate-5-semialdehyde:NADP+ 5-oxidoreductase, EC 1.2.1.38
   NADPH + n-acetylglutamyl-phosphate ⇌ NADP + Phosphate + 2-Acetamido-5-oxopentanoate  (cytosol)
   Genes: peg__SBML_DOT__1422 [peg_._1422]

8. N2-Acetyl-L-ornithine:L-glutamate N-acetyltransferase, EC 2.3.1.35
   L-Glutamate + N-Acetylornithine ⇌ Ornithine + N-Acetyl-L-glutamate  (cytosol)
   Genes: peg__SBML_DOT__2114 [peg_._2114]

9. Carbamoyl-phosphate:L-ornithine carbamoyltransferase, EC 2.1.3.3
   Ornithine + Carbamoylphosphate → Phosphate + 2 H+ + Citrulline  (cytosol)
   Genes: peg__SBML_DOT__1378 [peg_._1378]

10. L-Ornithine carboxy-lyase, EC 4.1.1.17
   Ornithine + H+ → CO2 + Putrescine  (cytosol)
   Genes: peg__SBML_DOT__882 [peg_._882]

11. Agmatine amidinohydrolase, EC 3.5.3.11
   H2O + Agmatine ⇌ Urea + Putrescine  (cytosol)
   Genes: peg__SBML_DOT__1103 [peg_._1103]

12. Urea:carbon-dioxide ligase (ADP-forming), EC 6.3.4.6
   ATP + Urea + H2CO3 ⇌ ADP + PPi + H+ + Allophanate  (cytosol)
   Genes: peg__SBML_DOT__2313 [peg_._2313]

13. ATP:L-glutamate 5-phosphotransferase, EC 2.7.2.11
   ATP + L-Glutamate + H+ ⇌ ADP + L-Glutamyl 5-phosphate  (cytosol)
   Genes: peg__SBML_DOT__1238 [peg_._1238]

14. L-Glutamate-5-semialdehyde:NADP+ 5-oxidoreductase (phosphorylationg), EC 1.2.1.41
   NADPH + L-Glutamyl 5-phosphate → NADP + Phosphate + L-Glutamate5-semialdehyde  (cytosol)
   Genes: peg__SBML_DOT__2061 [peg_._2061]

15. L-glutamate 5-semialdehyde dehydratase (spontaneous)
   L-Glutamate5-semialdehyde → H2O + H+ + 1-Pyrroline-5-carboxylate  (cytosol)

16. L-Proline:NAD+ 5-oxidoreductase, EC 1.5.1.2
   NADH_C21H27N7O14P2 + L-Proline → NADH + H+ + 1-Pyrroline-5-carboxylate  (cytosol)
   Genes: peg__SBML_DOT__379 [peg_._379]

17. L-Arginine carboxy-lyase, EC 4.1.1.19
   L-Arginine + H+ → CO2 + Agmatine  (cytosol)
   Genes: peg__SBML_DOT__882 [peg_._882]

Subsystem: Arginine and proline metabolism